Lactobacillus sp. HMSC078F07 (Tjmoutinho/Lactobacillus): Butanoate metabolism
Organism: Lactobacillus sp. HMSC078F07
3 reactions and 3 genes.
The model file names no subsystems; reactions are grouped by the subsystem or pathway that their identifiers have in BiGG, VMH, KEGG or MetaCyc, so a group may be only a fragment of its pathway.

reaction | equation | compartment | EC | gene rule | PMID
rxn02115_c: (R)-Acetoin racemase | ACTN <-> (S)-Acetoin | cytosol | 5.1.2.4 | 1715181_._3_._peg_._2060 | -
rxn02527_c: rxn02527 | NADH + H+ + Butanal <-> NAD + n-Butanol | cytosol | 1.1.1.- | 1715181_._3_._peg_._880 | -
rxn00988_c: Acetoacetate:CoA ligase (AMP-forming) | ATP + CoA + Acetoacetate -> PPi + AMP + H+ + Acetoacetyl-CoA | cytosol | 6.2.1.16 | 1715181_._3_._peg_._1412 | -